Transport in Levilactobacillus brevis BSO 464
Subsystem of Lactobacillus brevis BSO 464 (Tjmoutinho/Lactobacillus), a genome-scale metabolic model of Levilactobacillus brevis BSO 464. It holds 107 reactions and 93 genes.
The model file names no subsystems; reactions are grouped by the subsystem or pathway that their identifiers have in BiGG, VMH, KEGG or MetaCyc, so a group may be only a fragment of its pathway.

1. hydrogenase (ubiquinone-8: 2 protons), EC 1.18.99.1
   2 H+ [cytosol] + H2 [cytosol] + Ubiquinone-8 [cytosol] → 2 H+ [extracellular] + Ubiquinol-8 [cytosol]
   Genes: 1334191_._3_._peg_._1133

2. L-methionine R-oxide transport via ABC system
   H2O [cytosol] + ATP [cytosol] + L-methionine R-oxide [extracellular] → ADP [cytosol] + Phosphate [cytosol] + H+ [cytosol] + L-methionine R-oxide [cytosol]
   Genes: 1334191_._3_._peg_._1972 and 1334191_._3_._peg_._1974

3. Lead (Pb+2) ABC transporter
   H2O [cytosol] + ATP [cytosol] + Pb [cytosol] → ADP [cytosol] + Phosphate [cytosol] + H+ [cytosol] + Pb [extracellular]
   Genes: 1334191_._3_._peg_._1675 or 1334191_._3_._peg_._1679

4. glycine transport in/out via proton symport, EC 2.A.3.1.-
   Glycine [extracellular] + H+ [extracellular] ⇌ Glycine [cytosol] + H+ [cytosol]
   Genes: 1334191_._3_._peg_._414 or 1334191_._3_._peg_._473

5. oligopeptide-transporting ATPase, EC 3.6.3.23, 3.A.1.5.-
   H2O [cytosol] + ATP [cytosol] + L-alanylglycine [extracellular] → ADP [cytosol] + Phosphate [cytosol] + H+ [cytosol] + L-alanylglycine [cytosol]
   Genes: (1334191_._3_._peg_._1269 or 1334191_._3_._peg_._1778) or (1334191_._3_._peg_._1271 or 1334191_._3_._peg_._1780) or (1334191_._3_._peg_._1270 or 1334191_._3_._peg_._1777) or (1334191_._3_._peg_._1273 or 1334191_._3_._peg_._1274 or 1334191_._3_._peg_._14 or 1334191_._3_._peg_._17 or 1334191_._3_._peg_._1781 or 1334191_._3_._peg_._1963 or 1334191_._3_._peg_._1976 or 1334191_._3_._peg_._27 or 1334191_._3_._peg_._925)

6. Dipeptide transport via ABC system (ala-thr), EC 3.A.1.5.-
   H2O [cytosol] + ATP [cytosol] + ala-L-Thr-L [extracellular] → ADP [cytosol] + Phosphate [cytosol] + H+ [cytosol] + ala-L-Thr-L [cytosol]
   Genes: (1334191_._3_._peg_._1269 or 1334191_._3_._peg_._1778) or (1334191_._3_._peg_._1271 or 1334191_._3_._peg_._1780) or (1334191_._3_._peg_._1270 or 1334191_._3_._peg_._1777) or (1334191_._3_._peg_._1273 or 1334191_._3_._peg_._1274 or 1334191_._3_._peg_._14 or 1334191_._3_._peg_._17 or 1334191_._3_._peg_._1781 or 1334191_._3_._peg_._1963 or 1334191_._3_._peg_._1976 or 1334191_._3_._peg_._27 or 1334191_._3_._peg_._925)

7. Dipeptide transport via ABC system (ala-glu), EC 3.A.1.5.-
   H2O [cytosol] + ATP [cytosol] + ala-L-glu-L [extracellular] → ADP [cytosol] + Phosphate [cytosol] + H+ [cytosol] + ala-L-glu-L [cytosol]
   Genes: (1334191_._3_._peg_._1269 or 1334191_._3_._peg_._1778) or (1334191_._3_._peg_._1271 or 1334191_._3_._peg_._1780) or (1334191_._3_._peg_._1270 or 1334191_._3_._peg_._1777) or (1334191_._3_._peg_._1273 or 1334191_._3_._peg_._1274 or 1334191_._3_._peg_._14 or 1334191_._3_._peg_._17 or 1334191_._3_._peg_._1781 or 1334191_._3_._peg_._1963 or 1334191_._3_._peg_._1976 or 1334191_._3_._peg_._27 or 1334191_._3_._peg_._925)

8. salicin transport via PEP:Pyr PTS
   Phosphoenolpyruvate [cytosol] + Salicin [extracellular] ⇌ Pyruvate [cytosol] + Salicin-6P [cytosol]
   Genes: 1334191_._3_._peg_._1001 or 1334191_._3_._peg_._1046 or 1334191_._3_._peg_._2301

9. D-glucosamine transport via PEP:Pyr PTS
   Phosphoenolpyruvate [cytosol] + GLUM [extracellular] ⇌ Pyruvate [cytosol] + D-Glucosamine phosphate [cytosol]
   Genes: 1334191_._3_._peg_._1001 or 1334191_._3_._peg_._1046 or 1334191_._3_._peg_._2301

10. D-fructose transport via PEP:Pyr PTS
   Phosphoenolpyruvate [cytosol] + D-Fructose [extracellular] ⇌ Pyruvate [cytosol] + D-fructose-1-phosphate [cytosol]
   Genes: 1334191_._3_._peg_._1001 or 1334191_._3_._peg_._1046 or 1334191_._3_._peg_._2301

11. mannitol transport via PEP:Pyr PTS
   Phosphoenolpyruvate [cytosol] + D-Mannitol [extracellular] ⇌ Pyruvate [cytosol] + D-mannitol-1-phosphate [cytosol]
   Genes: 1334191_._3_._peg_._1001 or 1334191_._3_._peg_._1046 or 1334191_._3_._peg_._2301

12. maltose transport via PEP:Pyr PTS
   Phosphoenolpyruvate [cytosol] + Maltose [extracellular] ⇌ Pyruvate [cytosol] + maltose-6-phosphate [cytosol]
   Genes: 1334191_._3_._peg_._1001 or 1334191_._3_._peg_._1046 or 1334191_._3_._peg_._2301

13. sucrose transport via PEP:Pyr PTS
   Phosphoenolpyruvate [cytosol] + Sucrose [extracellular] ⇌ Pyruvate [cytosol] + 6-Phosphosucrose [cytosol]
   Genes: 1334191_._3_._peg_._1001 or 1334191_._3_._peg_._1046 or 1334191_._3_._peg_._2301

14. Galactitol transport via PEP:Pyr PTS
   Phosphoenolpyruvate [cytosol] + Dulcose [extracellular] ⇌ Pyruvate [cytosol] + Galactitol 1-phosphate [cytosol]
   Genes: 1334191_._3_._peg_._1001 or 1334191_._3_._peg_._1046 or 1334191_._3_._peg_._2301

15. N-Acetyl-D-glucosamine transport via PEP:Pyr PTS
   Phosphoenolpyruvate [cytosol] + N-Acetyl-D-glucosamine [extracellular] ⇌ Pyruvate [cytosol] + N-Acetyl-D-glucosamine 6-phosphate [cytosol]
   Genes: 1334191_._3_._peg_._1001 or 1334191_._3_._peg_._1046 or 1334191_._3_._peg_._2301

16. arbutin transport via PEP:Pyr PTS
   Phosphoenolpyruvate [cytosol] + Ursin [extracellular] ⇌ Pyruvate [cytosol] + Arbutin-6P [cytosol]
   Genes: 1334191_._3_._peg_._1001 or 1334191_._3_._peg_._1046 or 1334191_._3_._peg_._2301

17. D-sorbitol transport via PEP:Pyr PTS
   Phosphoenolpyruvate [cytosol] + Sorbitol [extracellular] ⇌ Pyruvate [cytosol] + Sorbitol 6-phosphate [cytosol]
   Genes: 1334191_._3_._peg_._1001 or 1334191_._3_._peg_._1046 or 1334191_._3_._peg_._2301

18. D-mannose transport via PEP:Pyr PTS
   Phosphoenolpyruvate [cytosol] + D-Mannose [extracellular] ⇌ Pyruvate [cytosol] + D-mannose-6-phosphate [cytosol]
   Genes: 1334191_._3_._peg_._99 or ((1334191_._3_._peg_._1001 or 1334191_._3_._peg_._1046 or 1334191_._3_._peg_._2301) and 1334191_._3_._peg_._96 and 1334191_._3_._peg_._97 and 1334191_._3_._peg_._98)

19. D-glucose transport via PEP:Pyr PTS
   D-Glucose [extracellular] + Phosphoenolpyruvate [cytosol] ⇌ Pyruvate [cytosol] + D-glucose-6-phosphate [cytosol]
   Genes: 1334191_._3_._peg_._1001 or 1334191_._3_._peg_._1046 or 1334191_._3_._peg_._2301

20. trehalose transport via PEP:Pyr PTS
   Phosphoenolpyruvate [cytosol] + TRHL [extracellular] ⇌ Pyruvate [cytosol] + Trehalose 6-phosphate [cytosol]
   Genes: 1334191_._3_._peg_._1001 or 1334191_._3_._peg_._1046 or 1334191_._3_._peg_._2301

21. Cadmium-translocating P-type ATPase, EC 3.6.3.3, 3.6.3.46, 3.A.3.-.-
   H2O [cytosol] + ATP [cytosol] + Cd2+ [cytosol] → ADP [cytosol] + Phosphate [cytosol] + H+ [cytosol] + Cd2+ [extracellular]
   Genes: 1334191_._3_._peg_._1675 or 1334191_._3_._peg_._1679

22. H2Ot5
   H2O [cytosol] → H2O [extracellular]

23. glycerol-3-phosphate transport in via proton symport
   H+ [extracellular] + Glycerol-3-phosphate [extracellular] ⇌ H+ [cytosol] + Glycerol-3-phosphate [cytosol]
   Genes: 1334191_._3_._peg_._1868

24. L-arabinose transport via proton symport
   H+ [extracellular] + L-Arabinose [extracellular] ⇌ H+ [cytosol] + L-Arabinose [cytosol]
   Genes: 1334191_._3_._peg_._1243

25. oligopeptide-transporting ATPase, EC 3.6.3.23, 3.A.1.5.-
   H2O [cytosol] + ATP [cytosol] + Cys-Gly [extracellular] → ADP [cytosol] + Phosphate [cytosol] + H+ [cytosol] + Cys-Gly [cytosol]
   Genes: (1334191_._3_._peg_._1269 or 1334191_._3_._peg_._1778) or (1334191_._3_._peg_._1271 or 1334191_._3_._peg_._1780) or (1334191_._3_._peg_._1270 or 1334191_._3_._peg_._1777) or (1334191_._3_._peg_._1273 or 1334191_._3_._peg_._1274 or 1334191_._3_._peg_._14 or 1334191_._3_._peg_._17 or 1334191_._3_._peg_._1781 or 1334191_._3_._peg_._1963 or 1334191_._3_._peg_._1976 or 1334191_._3_._peg_._27 or 1334191_._3_._peg_._925)

26. D-gluconate transport via proton symport, reversible
   H+ [extracellular] + GLCN [extracellular] ⇌ H+ [cytosol] + GLCN [cytosol]
   Genes: 1334191_._3_._peg_._1070 or 1334191_._3_._peg_._1079

27. Ammonia transport via diffusion
   NH3 [extracellular] ⇌ NH3 [cytosol]
   Genes: 1334191_._3_._peg_._663

28. arginine/ornithine antiporter
   L-Arginine [extracellular] + Ornithine [cytosol] ⇌ L-Arginine [cytosol] + Ornithine [extracellular]
   Genes: 1334191_._3_._peg_._1256 or 1334191_._3_._peg_._2050 or 1334191_._3_._peg_._2054 or 1334191_._3_._peg_._2057 or 1334191_._3_._peg_._2060

29. nickel transport via ABC system, EC 3.6.3.24, 7.2.2.i
   H2O [cytosol] + ATP [cytosol] + Ni2+ [extracellular] → ADP [cytosol] + Phosphate [cytosol] + H+ [cytosol] + Ni2+ [cytosol]
   Genes: 1334191_._3_._peg_._1364

30. NMN permease
   Nicotinamide ribonucleotide [extracellular] ⇌ Nicotinamide ribonucleotide [cytosol]
   Genes: 1334191_._3_._peg_._479

31. oligopeptide-transporting ATPase, EC 3.6.3.23, 3.A.1.5.-
   H2O [cytosol] + ATP [cytosol] + Gly-Met [extracellular] → ADP [cytosol] + Phosphate [cytosol] + H+ [cytosol] + Gly-Met [cytosol]
   Genes: (1334191_._3_._peg_._1269 or 1334191_._3_._peg_._1778) or (1334191_._3_._peg_._1271 or 1334191_._3_._peg_._1780) or (1334191_._3_._peg_._1270 or 1334191_._3_._peg_._1777) or (1334191_._3_._peg_._1273 or 1334191_._3_._peg_._1274 or 1334191_._3_._peg_._14 or 1334191_._3_._peg_._17 or 1334191_._3_._peg_._1781 or 1334191_._3_._peg_._1963 or 1334191_._3_._peg_._1976 or 1334191_._3_._peg_._27 or 1334191_._3_._peg_._925)

32. phosphate-transporting ATPase, EC 3.6.3.27, 3.A.1.7.-, 7.3.2.1
   H2O [cytosol] + ATP [cytosol] + Phosphate [extracellular] ⇌ ADP [cytosol] + 2 Phosphate [cytosol] + H+ [cytosol]
   Genes: (1334191_._3_._peg_._1370 or 1334191_._3_._peg_._184 or 1334191_._3_._peg_._185) and (1334191_._3_._peg_._1371 or 1334191_._3_._peg_._183) and (1334191_._3_._peg_._1372 or 1334191_._3_._peg_._182) and (1334191_._3_._peg_._1373 or 1334191_._3_._peg_._181)

33. nonpolar-amino-acid-transporting ATPase, EC 3.6.3.22
   H2O [cytosol] + ATP [cytosol] + L-Methionine [extracellular] → ADP [cytosol] + Phosphate [cytosol] + L-Methionine [cytosol] + H+ [cytosol]
   Genes: 1334191_._3_._peg_._1972 and 1334191_._3_._peg_._1974

34. cytochrome oxidase bo3 (ubiquinol-8: 2.5 protons)
   0.5 O2 [cytosol] + 2.5 H+ [cytosol] + Ubiquinol-8 [cytosol] → H2O [cytosol] + 2.5 H+ [extracellular] + Ubiquinone-8 [cytosol]
   Genes: 1334191_._3_._peg_._1132 and 1334191_._3_._peg_._1133

35. Choline ABC transport
   H2O [cytosol] + ATP [cytosol] + Choline sulfate [extracellular] → ADP [cytosol] + Phosphate [cytosol] + H+ [cytosol] + Choline sulfate [cytosol]
   Genes: 1334191_._3_._peg_._1654

36. zinc transport via ABC system, EC 3.A.1.15.-, 7.2.2.s
   H2O [cytosol] + ATP [cytosol] + Zn2+ [extracellular] → ADP [cytosol] + Phosphate [cytosol] + Zn2+ [cytosol] + H+ [cytosol]
   Genes: 1334191_._3_._peg_._1448

37. choline transport via ABC system
   H2O [cytosol] + ATP [cytosol] + Choline [extracellular] → ADP [cytosol] + Phosphate [cytosol] + H+ [cytosol] + Choline [cytosol]
   Genes: 1334191_._3_._peg_._1654

38. oligopeptide-transporting ATPase, EC 3.6.3.23, 3.A.1.5.-
   H2O [cytosol] + ATP [cytosol] + ala-L-asp-L [extracellular] → ADP [cytosol] + Phosphate [cytosol] + H+ [cytosol] + ala-L-asp-L [cytosol]
   Genes: (1334191_._3_._peg_._1269 or 1334191_._3_._peg_._1778) or (1334191_._3_._peg_._1271 or 1334191_._3_._peg_._1780) or (1334191_._3_._peg_._1270 or 1334191_._3_._peg_._1777) or (1334191_._3_._peg_._1273 or 1334191_._3_._peg_._1274 or 1334191_._3_._peg_._14 or 1334191_._3_._peg_._17 or 1334191_._3_._peg_._1781 or 1334191_._3_._peg_._1963 or 1334191_._3_._peg_._1976 or 1334191_._3_._peg_._27 or 1334191_._3_._peg_._925)

39. 2-dehydro-3-deoxy-D-gluconate transport via proton symport, reversible
   H+ [extracellular] + 2-keto-3-deoxygluconate [extracellular] ⇌ H+ [cytosol] + 2-keto-3-deoxygluconate [cytosol]
   Genes: 1334191_._3_._peg_._1615

40. Gly-Phe ABC transporters, EC 3.A.1.5.-
   H2O [cytosol] + ATP [cytosol] + Gly-Phe [extracellular] → ADP [cytosol] + Phosphate [cytosol] + H+ [cytosol] + Gly-Phe [cytosol]
   Genes: (1334191_._3_._peg_._1269 or 1334191_._3_._peg_._1778) or (1334191_._3_._peg_._1271 or 1334191_._3_._peg_._1780) or (1334191_._3_._peg_._1270 or 1334191_._3_._peg_._1777) or (1334191_._3_._peg_._1273 or 1334191_._3_._peg_._1274 or 1334191_._3_._peg_._14 or 1334191_._3_._peg_._17 or 1334191_._3_._peg_._1781 or 1334191_._3_._peg_._1963 or 1334191_._3_._peg_._1976 or 1334191_._3_._peg_._27 or 1334191_._3_._peg_._925)

41. D-serine transport via proton symport, EC 2.A.3.1.-
   H+ [extracellular] + D-Serine [extracellular] ⇌ H+ [cytosol] + D-Serine [cytosol]
   Genes: 1334191_._3_._peg_._414 or 1334191_._3_._peg_._473

42. 4-aminobutyrate/glutamate antiport
   L-Glutamate [extracellular] + GABA [cytosol] ⇌ L-Glutamate [cytosol] + GABA [extracellular]
   Genes: 1334191_._3_._peg_._70

43. GLUt2
   L-Glutamate [extracellular] + H+ [extracellular] ⇌ L-Glutamate [cytosol] + H+ [cytosol]
   Genes: 1334191_._3_._peg_._1887

44. SERt2, EC 2.A.42.-.-
   L-Serine [extracellular] + H+ [extracellular] ⇌ L-Serine [cytosol] + H+ [cytosol]
   Genes: 1334191_._3_._peg_._414 or 1334191_._3_._peg_._473

45. D-xylose transport in via proton symport
   H+ [extracellular] + Xylose [extracellular] ⇌ H+ [cytosol] + Xylose [cytosol]
   Genes: 1334191_._3_._peg_._1243 or (1334191_._3_._peg_._1460 or 1334191_._3_._peg_._1663 or 1334191_._3_._peg_._2236 or 1334191_._3_._peg_._2396 or 1334191_._3_._peg_._2628 or 1334191_._3_._peg_._2629) or (1334191_._3_._peg_._1769 or 1334191_._3_._peg_._2255)

46. D-methionine transport via ABC system, EC 7.4.2.j
   H2O [cytosol] + ATP [cytosol] + D-Methionine [extracellular] → ADP [cytosol] + Phosphate [cytosol] + H+ [cytosol] + D-Methionine [cytosol]
   Genes: 1334191_._3_._peg_._1972 and 1334191_._3_._peg_._1974

47. Aspartate-H+ symport
   L-Aspartate [extracellular] + H+ [extracellular] ⇌ L-Aspartate [cytosol] + H+ [cytosol]
   Genes: 1334191_._3_._peg_._1887

48. Butyro-betaine ABC transport
   H2O [cytosol] + ATP [cytosol] + Butyro-betaine [extracellular] → ADP [cytosol] + Phosphate [cytosol] + H+ [cytosol] + Butyro-betaine [cytosol]
   Genes: 1334191_._3_._peg_._1689 and 1334191_._3_._peg_._1689 and 1334191_._3_._peg_._1690

49. Gly-Cys ABC transporters, EC 3.A.1.5.-
   H2O [cytosol] + ATP [cytosol] + Gly-Cys [extracellular] → ADP [cytosol] + Phosphate [cytosol] + H+ [cytosol] + Gly-Cys [cytosol]
   Genes: (1334191_._3_._peg_._1269 or 1334191_._3_._peg_._1778) or (1334191_._3_._peg_._1271 or 1334191_._3_._peg_._1780) or (1334191_._3_._peg_._1270 or 1334191_._3_._peg_._1777) or (1334191_._3_._peg_._1273 or 1334191_._3_._peg_._1274 or 1334191_._3_._peg_._14 or 1334191_._3_._peg_._17 or 1334191_._3_._peg_._1781 or 1334191_._3_._peg_._1963 or 1334191_._3_._peg_._1976 or 1334191_._3_._peg_._27 or 1334191_._3_._peg_._925)

50. Xanthine ion-coupled transport, EC 2.A.40.-.-
   H+ [extracellular] + XAN [extracellular] ⇌ H+ [cytosol] + XAN [cytosol]
   Genes: 1334191_._3_._peg_._1349 or 1334191_._3_._peg_._481 or 1334191_._3_._peg_._483

51. oligopeptide-transporting ATPase, EC 3.6.3.23, 3.A.1.5.-
   H2O [cytosol] + ATP [cytosol] + Gly-Gln [extracellular] → ADP [cytosol] + Phosphate [cytosol] + H+ [cytosol] + Gly-Gln [cytosol]
   Genes: (1334191_._3_._peg_._1269 or 1334191_._3_._peg_._1778) or (1334191_._3_._peg_._1271 or 1334191_._3_._peg_._1780) or (1334191_._3_._peg_._1270 or 1334191_._3_._peg_._1777) or (1334191_._3_._peg_._1273 or 1334191_._3_._peg_._1274 or 1334191_._3_._peg_._14 or 1334191_._3_._peg_._17 or 1334191_._3_._peg_._1781 or 1334191_._3_._peg_._1963 or 1334191_._3_._peg_._1976 or 1334191_._3_._peg_._27 or 1334191_._3_._peg_._925)

52. allantoin transport in via proton symport
   H+ [extracellular] + Allantoin [extracellular] ⇌ H+ [cytosol] + Allantoin [cytosol]
   Genes: 1334191_._3_._peg_._1506 or 1334191_._3_._peg_._2318

53. riboflavin transport in via proton symport
   H+ [extracellular] + Riboflavin [extracellular] ⇌ H+ [cytosol] + Riboflavin [cytosol]
   Genes: 1334191_._3_._peg_._759

54. D-alanine transport via proton symport, EC 2.A.3.1.-
   H+ [extracellular] + D-Alanine [extracellular] ⇌ H+ [cytosol] + D-Alanine [cytosol]
   Genes: (1334191_._3_._peg_._414 or 1334191_._3_._peg_._473) or (1334191_._3_._peg_._414 or 1334191_._3_._peg_._473)

55. D-galactose transport in via proton symport
   H+ [extracellular] + Galactose [extracellular] ⇌ H+ [cytosol] + Galactose [cytosol]
   Genes: 1334191_._3_._peg_._1243 or 1334191_._3_._peg_._1081

56. cytosine transport in via proton symport
   H+ [extracellular] + Cytosine [extracellular] ⇌ H+ [cytosol] + Cytosine [cytosol]
   Genes: 1334191_._3_._peg_._1506 or 1334191_._3_._peg_._2318

57. Thiamine transporter
   H+ [extracellular] + Thiamin [extracellular] ⇌ H+ [cytosol] + Thiamin [cytosol]
   Genes: 1334191_._3_._peg_._1506 or 1334191_._3_._peg_._2318

58. L-lysine reversible transport via proton symport
   L-Lysine [extracellular] + H+ [extracellular] ⇌ L-Lysine [cytosol] + H+ [cytosol]
   Genes: 1334191_._3_._peg_._1213

59. Glycine betaine transport via ABC system, EC 3.A.1.12.-
   H2O [cytosol] + ATP [cytosol] + BET [extracellular] → ADP [cytosol] + Phosphate [cytosol] + H+ [cytosol] + BET [cytosol]
   Genes: (1334191_._3_._peg_._1689 and 1334191_._3_._peg_._1689 and 1334191_._3_._peg_._1690) or 1334191_._3_._peg_._1690

60. Gly-Try ABC transporters, EC 3.A.1.5.-
   H2O [cytosol] + ATP [cytosol] + Gly-Tyr [extracellular] → ADP [cytosol] + Phosphate [cytosol] + H+ [cytosol] + Gly-Tyr [cytosol]
   Genes: (1334191_._3_._peg_._1269 or 1334191_._3_._peg_._1778) or (1334191_._3_._peg_._1271 or 1334191_._3_._peg_._1780) or (1334191_._3_._peg_._1270 or 1334191_._3_._peg_._1777) or (1334191_._3_._peg_._1273 or 1334191_._3_._peg_._1274 or 1334191_._3_._peg_._14 or 1334191_._3_._peg_._17 or 1334191_._3_._peg_._1781 or 1334191_._3_._peg_._1963 or 1334191_._3_._peg_._1976 or 1334191_._3_._peg_._27 or 1334191_._3_._peg_._925)

61. ATP phosphohydrolase (ferric-ion-transporting), EC 3.6.3.30, 7.2.2.e
   H2O [cytosol] + ATP [cytosol] + fe3 [extracellular] → ADP [cytosol] + Phosphate [cytosol] + H+ [cytosol] + fe3 [cytosol]

62. Proton sodium antiport
   H+ [cytosol] + Na+ [extracellular] ⇌ H+ [extracellular] + Na+ [cytosol]
   Genes: (1334191_._3_._peg_._1489 or 1334191_._3_._peg_._1589) or (1334191_._3_._peg_._1267 or 1334191_._3_._peg_._2067 or 1334191_._3_._peg_._228) or (1334191_._3_._peg_._1267 or 1334191_._3_._peg_._2067 or 1334191_._3_._peg_._228)

63. manganese transport in via proton symport, EC 2.A.55.-.-
   Mn2+ [extracellular] + H+ [extracellular] → Mn2+ [cytosol] + H+ [cytosol]
   Genes: 1334191_._3_._peg_._1500 or 1334191_._3_._peg_._1611 or 1334191_._3_._peg_._1731 or 1334191_._3_._peg_._2477

64. cobalt transport in/out via permease (no H+)
   Co2+ [cytosol] ⇌ Co2+ [extracellular]
   Genes: 1334191_._3_._peg_._1636 or 1334191_._3_._peg_._2476

65. arsenobetaine transport in via ABC system
   H2O [cytosol] + ATP [cytosol] + ARSENOBETAINE [extracellular] → ADP [cytosol] + Phosphate [cytosol] + H+ [cytosol] + ARSENOBETAINE [cytosol]
   Genes: 1334191_._3_._peg_._1689 and 1334191_._3_._peg_._1689 and 1334191_._3_._peg_._1690

66. L-methionine S-oxide transport via ABC system
   H2O [cytosol] + ATP [cytosol] + L-Methionine S-oxide [extracellular] → ADP [cytosol] + Phosphate [cytosol] + H+ [cytosol] + L-Methionine S-oxide [cytosol]
   Genes: 1334191_._3_._peg_._1972 and 1334191_._3_._peg_._1974

67. Mercury (Hg+2) ABC transporter
   H2O [cytosol] + ATP [cytosol] + Hg2+ [cytosol] → ADP [cytosol] + Phosphate [cytosol] + H+ [cytosol] + Hg2+ [extracellular]
   Genes: 1334191_._3_._peg_._1675 or 1334191_._3_._peg_._1679

68. oligopeptide-transporting ATPase, EC 3.6.3.23, 3.A.1.5.-
   H2O [cytosol] + ATP [cytosol] + Ala-Leu [extracellular] → ADP [cytosol] + Phosphate [cytosol] + H+ [cytosol] + Ala-Leu [cytosol]
   Genes: (1334191_._3_._peg_._1269 or 1334191_._3_._peg_._1778) or (1334191_._3_._peg_._1271 or 1334191_._3_._peg_._1780) or (1334191_._3_._peg_._1270 or 1334191_._3_._peg_._1777) or (1334191_._3_._peg_._1273 or 1334191_._3_._peg_._1274 or 1334191_._3_._peg_._14 or 1334191_._3_._peg_._17 or 1334191_._3_._peg_._1781 or 1334191_._3_._peg_._1963 or 1334191_._3_._peg_._1976 or 1334191_._3_._peg_._27 or 1334191_._3_._peg_._925)

69. oligopeptide-transporting ATPase, EC 3.6.3.23
   H2O [cytosol] + ATP [cytosol] + gly-asp-L [extracellular] → ADP [cytosol] + Phosphate [cytosol] + H+ [cytosol] + gly-asp-L [cytosol]
   Genes: (1334191_._3_._peg_._1269 or 1334191_._3_._peg_._1778) or (1334191_._3_._peg_._1271 or 1334191_._3_._peg_._1780) or (1334191_._3_._peg_._1270 or 1334191_._3_._peg_._1777) or (1334191_._3_._peg_._1273 or 1334191_._3_._peg_._1274 or 1334191_._3_._peg_._14 or 1334191_._3_._peg_._17 or 1334191_._3_._peg_._1781 or 1334191_._3_._peg_._1963 or 1334191_._3_._peg_._1976 or 1334191_._3_._peg_._27 or 1334191_._3_._peg_._925)

70. cytochrome oxidase bd (menaquinol-8: 2 protons)
   0.5 O2 [cytosol] + 2 H+ [cytosol] + Menaquinol 8 [cytosol] → H2O [cytosol] + 2 H+ [extracellular] + Menaquinone 8 [cytosol]
   Genes: 1334191_._3_._peg_._1133 or 1334191_._3_._peg_._1132

71. Hypoxanthine ion-coupled transport
   H+ [extracellular] + HYXN [extracellular] ⇌ H+ [cytosol] + HYXN [cytosol]
   Genes: 1334191_._3_._peg_._2374

72. Crotono-betaine ABC transport
   H2O [cytosol] + ATP [cytosol] + crotonobetaine [extracellular] → ADP [cytosol] + Phosphate [cytosol] + H+ [cytosol] + crotonobetaine [cytosol]
   Genes: 1334191_._3_._peg_._1689 and 1334191_._3_._peg_._1689 and 1334191_._3_._peg_._1690

73. Dipeptide transport via ABC system (gly-pro-L), EC 3.A.1.5.-
   H2O [cytosol] + ATP [cytosol] + gly-pro-L [extracellular] → ADP [cytosol] + Phosphate [cytosol] + H+ [cytosol] + gly-pro-L [cytosol]
   Genes: (1334191_._3_._peg_._1269 or 1334191_._3_._peg_._1778) or (1334191_._3_._peg_._1271 or 1334191_._3_._peg_._1780) or (1334191_._3_._peg_._1270 or 1334191_._3_._peg_._1777) or (1334191_._3_._peg_._1273 or 1334191_._3_._peg_._1274 or 1334191_._3_._peg_._14 or 1334191_._3_._peg_._17 or 1334191_._3_._peg_._1781 or 1334191_._3_._peg_._1963 or 1334191_._3_._peg_._1976 or 1334191_._3_._peg_._27 or 1334191_._3_._peg_._925)

74. Gly-Leu ABC transporters, EC 3.A.1.5.-
   H2O [cytosol] + ATP [cytosol] + Gly-Leu [extracellular] → ADP [cytosol] + Phosphate [cytosol] + H+ [cytosol] + Gly-Leu [cytosol]
   Genes: (1334191_._3_._peg_._1269 or 1334191_._3_._peg_._1778) or (1334191_._3_._peg_._1271 or 1334191_._3_._peg_._1780) or (1334191_._3_._peg_._1270 or 1334191_._3_._peg_._1777) or (1334191_._3_._peg_._1273 or 1334191_._3_._peg_._1274 or 1334191_._3_._peg_._14 or 1334191_._3_._peg_._17 or 1334191_._3_._peg_._1781 or 1334191_._3_._peg_._1963 or 1334191_._3_._peg_._1976 or 1334191_._3_._peg_._27 or 1334191_._3_._peg_._925)

75. O2 transport via diffusion
   O2 [extracellular] ⇌ O2 [cytosol]

76. Dipeptide transport via ABC system (gly-glu)
   H2O [cytosol] + ATP [cytosol] + gly-glu-L [extracellular] → ADP [cytosol] + Phosphate [cytosol] + H+ [cytosol] + gly-glu-L [cytosol]
   Genes: (1334191_._3_._peg_._1269 or 1334191_._3_._peg_._1778) or (1334191_._3_._peg_._1271 or 1334191_._3_._peg_._1780) or (1334191_._3_._peg_._1270 or 1334191_._3_._peg_._1777) or (1334191_._3_._peg_._1273 or 1334191_._3_._peg_._1274 or 1334191_._3_._peg_._14 or 1334191_._3_._peg_._17 or 1334191_._3_._peg_._1781 or 1334191_._3_._peg_._1963 or 1334191_._3_._peg_._1976 or 1334191_._3_._peg_._27 or 1334191_._3_._peg_._925)

77. oligopeptide-transporting ATPase, EC 3.6.3.23, 3.A.1.5.-
   H2O [cytosol] + ATP [cytosol] + Ala-Gln [extracellular] → ADP [cytosol] + Phosphate [cytosol] + H+ [cytosol] + Ala-Gln [cytosol]
   Genes: (1334191_._3_._peg_._1269 or 1334191_._3_._peg_._1778) or (1334191_._3_._peg_._1271 or 1334191_._3_._peg_._1780) or (1334191_._3_._peg_._1270 or 1334191_._3_._peg_._1777) or (1334191_._3_._peg_._1273 or 1334191_._3_._peg_._1274 or 1334191_._3_._peg_._14 or 1334191_._3_._peg_._17 or 1334191_._3_._peg_._1781 or 1334191_._3_._peg_._1963 or 1334191_._3_._peg_._1976 or 1334191_._3_._peg_._27 or 1334191_._3_._peg_._925)

78. Uracil permease, EC 2.A.40.-.-
   H+ [extracellular] + Uracil [extracellular] ⇌ H+ [cytosol] + Uracil [cytosol]
   Genes: (1334191_._3_._peg_._1506 or 1334191_._3_._peg_._2318) or 1334191_._3_._peg_._1229

79. ATP phosphohydrolase (polar-amino-acid-importing), EC 3.6.3.21, 7.4.2.1
   H2O [cytosol] + ATP [cytosol] + L-Glutamine [extracellular] → ADP [cytosol] + Phosphate [cytosol] + L-Glutamine [cytosol] + H+ [cytosol]
   Genes: 1334191_._3_._peg_._1279 or 1334191_._3_._peg_._218

80. Dipeptide transport via ABC system (met-ala), EC 3.A.1.5.-
   H2O [cytosol] + ATP [cytosol] + met-L-ala-L [extracellular] → ADP [cytosol] + Phosphate [cytosol] + H+ [cytosol] + met-L-ala-L [cytosol]
   Genes: (1334191_._3_._peg_._1269 or 1334191_._3_._peg_._1778) or (1334191_._3_._peg_._1271 or 1334191_._3_._peg_._1780) or (1334191_._3_._peg_._1270 or 1334191_._3_._peg_._1777) or (1334191_._3_._peg_._1273 or 1334191_._3_._peg_._1274 or 1334191_._3_._peg_._14 or 1334191_._3_._peg_._17 or 1334191_._3_._peg_._1781 or 1334191_._3_._peg_._1963 or 1334191_._3_._peg_._1976 or 1334191_._3_._peg_._27 or 1334191_._3_._peg_._925)

81. Dipeptide transport via ABC system (gly-asn), EC 3.A.1.5.-
   H2O [cytosol] + ATP [cytosol] + gly-asn-L [extracellular] → ADP [cytosol] + Phosphate [cytosol] + H+ [cytosol] + gly-asn-L [cytosol]
   Genes: (1334191_._3_._peg_._1269 or 1334191_._3_._peg_._1778) or (1334191_._3_._peg_._1271 or 1334191_._3_._peg_._1780) or (1334191_._3_._peg_._1270 or 1334191_._3_._peg_._1777) or (1334191_._3_._peg_._1273 or 1334191_._3_._peg_._1274 or 1334191_._3_._peg_._14 or 1334191_._3_._peg_._17 or 1334191_._3_._peg_._1781 or 1334191_._3_._peg_._1963 or 1334191_._3_._peg_._1976 or 1334191_._3_._peg_._27 or 1334191_._3_._peg_._925)

82. Potassium uptake, EC 1.A.1.-.-
   K+ [extracellular] ⇌ K+ [cytosol]
   Genes: 1334191_._3_._peg_._395

83. Lactose transport via proton symport
   H+ [extracellular] + LACT [extracellular] ⇌ H+ [cytosol] + LACT [cytosol]
   Genes: 1334191_._3_._peg_._1250

84. oligopeptide-transporting ATPase, EC 3.6.3.23, 3.A.1.5.-
   H2O [cytosol] + ATP [cytosol] + Ala-His [extracellular] → ADP [cytosol] + Phosphate [cytosol] + H+ [cytosol] + Ala-His [cytosol]
   Genes: (1334191_._3_._peg_._1269 or 1334191_._3_._peg_._1778) or (1334191_._3_._peg_._1271 or 1334191_._3_._peg_._1780) or (1334191_._3_._peg_._1270 or 1334191_._3_._peg_._1777) or (1334191_._3_._peg_._1273 or 1334191_._3_._peg_._1274 or 1334191_._3_._peg_._14 or 1334191_._3_._peg_._17 or 1334191_._3_._peg_._1781 or 1334191_._3_._peg_._1963 or 1334191_._3_._peg_._1976 or 1334191_._3_._peg_._27 or 1334191_._3_._peg_._925)

85. thiamine transport via ABC system, EC 7.6.2.p
   H2O [cytosol] + ATP [cytosol] + Thiamin [extracellular] → ADP [cytosol] + Phosphate [cytosol] + H+ [cytosol] + Thiamin [cytosol]
   Genes: 1334191_._3_._peg_._1338 and 1334191_._3_._peg_._1339

86. CO2 transporter via diffusion
   CO2 [extracellular] ⇌ CO2 [cytosol]

87. Menaquinone transport
   Menaquinone 7 [extracellular] → Menaquinone 7 [cytosol]

88. chlorideion transport out via diffusion
   Cl- [extracellular] → Cl- [cytosol]

89. folate transport via proton simport
   H+ [extracellular] + Folate [extracellular] → H+ [cytosol] + Folate [cytosol]

90. nonpolar-amino-acid-transporting ATPase, EC 3.6.3.22
   H2O [cytosol] + ATP [cytosol] + L-Isoleucine [extracellular] → ADP [cytosol] + Phosphate [cytosol] + H+ [cytosol] + L-Isoleucine [cytosol]

91. ATP phosphohydrolase (polar-amino-acid-importing), EC 3.6.3.21, 3.A.1.3.-
   H2O [cytosol] + ATP [cytosol] + L-Arginine [extracellular] → ADP [cytosol] + Phosphate [cytosol] + L-Arginine [cytosol] + H+ [cytosol]

92. Hexadecanoate transport via proton symport
   H+ [extracellular] + Palmitate [extracellular] → H+ [cytosol] + Palmitate [cytosol]

93. Heme transport via ABC system
   H2O [cytosol] + ATP [cytosol] + Heme [extracellular] → ADP [cytosol] + Phosphate [cytosol] + Heme [cytosol] + H+ [cytosol]

94. spermidine transport via ABC system, EC 3.6.3.31
   H2O [cytosol] + ATP [cytosol] + Spermidine [extracellular] → ADP [cytosol] + Phosphate [cytosol] + H+ [cytosol] + Spermidine [cytosol]

95. putrescine transport via ABC system, EC 3.6.3.31
   H2O [cytosol] + ATP [cytosol] + Putrescine [extracellular] → ADP [cytosol] + Phosphate [cytosol] + H+ [cytosol] + Putrescine [cytosol]

96. Octadecanoate transport via proton symport
   H+ [extracellular] + ocdca [extracellular] → H+ [cytosol] + ocdca [cytosol]

97. Pantothenate sodium symporter
   PAN [extracellular] + Na+ [extracellular] → PAN [cytosol] + Na+ [cytosol]

98. M-diaminopimelic acid ABC transport, EC 7.4.2.-
   H2O [cytosol] + ATP [cytosol] + meso-2,6-Diaminopimelate [extracellular] → ADP [cytosol] + Phosphate [cytosol] + H+ [cytosol] + meso-2,6-Diaminopimelate [cytosol]

99. nonpolar-amino-acid-transporting ATPase, EC 3.6.3.22
   H2O [cytosol] + ATP [cytosol] + L-Valine [extracellular] → ADP [cytosol] + Phosphate [cytosol] + H+ [cytosol] + L-Valine [cytosol]

100. calcium transport in/out via proton antiporter, EC 2.A.19.-.-
   Ca2+ [extracellular] + H+ [cytosol] → Ca2+ [cytosol] + H+ [extracellular]

101. NADH dehydrogenase (demethylmenaquinone-8 & 2.8 protons), EC 1.6.5.3
   NAD [cytosol] + 2.8 H+ [extracellular] + 2-Demethylmenaquinol 8 [cytosol] → NADH [cytosol] + 3.8 H+ [cytosol] + 2-Demethylmenaquinone 8 [cytosol]

102. L-tryptophan transport in via proton symport, EC 2.A.3.1.-
   L-Tryptophan [extracellular] + H+ [extracellular] → L-Tryptophan [cytosol] + H+ [cytosol]

103. sulfate transport in via proton symport, EC 2.A.53.-.-
   Sulfate [extracellular] + H+ [extracellular] → Sulfate [cytosol] + H+ [cytosol]

104. Copper transport via ABC system
   H2O [cytosol] + ATP [cytosol] + Cu2+ [extracellular] → ADP [cytosol] + Phosphate [cytosol] + Cu2+ [cytosol] + H+ [cytosol]
   Genes: 1334191_._3_._peg_._1675 or 1334191_._3_._peg_._1679

105. Copper-transporting ATPase, EC 3.6.3.-, 3.6.3.4, 3.A.3.-.-
   H2O [cytosol] + ATP [cytosol] + Cu2+ [cytosol] → ADP [cytosol] + Phosphate [cytosol] + Cu2+ [extracellular] + H+ [cytosol]
   Genes: 1334191_._3_._peg_._1675 or 1334191_._3_._peg_._1679

106. Mg2+-importing ATPase, EC 3.6.3.2, 7.2.2.m
   H2O [cytosol] + ATP [cytosol] + Mg [extracellular] → ADP [cytosol] + Phosphate [cytosol] + H+ [cytosol] + Mg [cytosol]

107. magnesium transport in/out via permease (no H+), EC 1.A.35.-.-
   Mg [cytosol] ⇌ Mg [extracellular]
   Genes: 1334191_._3_._peg_._1636 or 1334191_._3_._peg_._2476

Genes: 1334191_._3_._peg_._1133, 1334191_._3_._peg_._1972, 1334191_._3_._peg_._1974, 1334191_._3_._peg_._1675, 1334191_._3_._peg_._1679, 1334191_._3_._peg_._414, 1334191_._3_._peg_._473, 1334191_._3_._peg_._1269, 1334191_._3_._peg_._1778, 1334191_._3_._peg_._1271, 1334191_._3_._peg_._1780, 1334191_._3_._peg_._1270, 1334191_._3_._peg_._1777, 1334191_._3_._peg_._1273, 1334191_._3_._peg_._1274, 1334191_._3_._peg_._14, 1334191_._3_._peg_._17, 1334191_._3_._peg_._1781, 1334191_._3_._peg_._1963, 1334191_._3_._peg_._1976, 1334191_._3_._peg_._27, 1334191_._3_._peg_._925, 1334191_._3_._peg_._1001, 1334191_._3_._peg_._1046, 1334191_._3_._peg_._2301, 1334191_._3_._peg_._1868, 1334191_._3_._peg_._1243, 1334191_._3_._peg_._1070, 1334191_._3_._peg_._1079, 1334191_._3_._peg_._663, 1334191_._3_._peg_._1256, 1334191_._3_._peg_._2050, 1334191_._3_._peg_._2054, 1334191_._3_._peg_._2057, 1334191_._3_._peg_._2060, 1334191_._3_._peg_._1364, 1334191_._3_._peg_._479, 1334191_._3_._peg_._1370, 1334191_._3_._peg_._184, 1334191_._3_._peg_._185, 1334191_._3_._peg_._1371, 1334191_._3_._peg_._183, 1334191_._3_._peg_._1372, 1334191_._3_._peg_._182, 1334191_._3_._peg_._1373, 1334191_._3_._peg_._181, 1334191_._3_._peg_._1132, 1334191_._3_._peg_._1654, 1334191_._3_._peg_._1448, 1334191_._3_._peg_._1615, 1334191_._3_._peg_._70, 1334191_._3_._peg_._1460, 1334191_._3_._peg_._1663, 1334191_._3_._peg_._2236, 1334191_._3_._peg_._2396, 1334191_._3_._peg_._2628, 1334191_._3_._peg_._2629, 1334191_._3_._peg_._1769, 1334191_._3_._peg_._2255, 1334191_._3_._peg_._1887, 1334191_._3_._peg_._1689, 1334191_._3_._peg_._1690, 1334191_._3_._peg_._1349, 1334191_._3_._peg_._481, 1334191_._3_._peg_._483, 1334191_._3_._peg_._1506, 1334191_._3_._peg_._2318, 1334191_._3_._peg_._759, 1334191_._3_._peg_._1081, 1334191_._3_._peg_._99, 1334191_._3_._peg_._96, 1334191_._3_._peg_._97, 1334191_._3_._peg_._98, 1334191_._3_._peg_._1213, 1334191_._3_._peg_._1489, 1334191_._3_._peg_._1589, 1334191_._3_._peg_._1267, 1334191_._3_._peg_._2067, 1334191_._3_._peg_._228, 1334191_._3_._peg_._1500, 1334191_._3_._peg_._1611, 1334191_._3_._peg_._1731, 1334191_._3_._peg_._2477, 1334191_._3_._peg_._1636, 1334191_._3_._peg_._2476, 1334191_._3_._peg_._2374, 1334191_._3_._peg_._1229, 1334191_._3_._peg_._1279, 1334191_._3_._peg_._218, 1334191_._3_._peg_._395, 1334191_._3_._peg_._1250, 1334191_._3_._peg_._1338, 1334191_._3_._peg_._1339